AGORA2 Cutibacterium acnes SK182: Glutathione metabolism
Organism: Cutibacterium acnes SK182
5 reactions and 9 genes.

reaction | equation | compartment | EC | gene rule | PMID
Alanyl Aminopeptidase (Cys-Gly) | L-cysteinylglycine + H2O => L-cysteine + Glycine | cytosol | 3.4.11.1, 3.4.11.2, 3.4.11.23, 3.4.13.-, 3.4.13.18 | (HMPREF9205_RS09565 or HMPREF9205_RS05370) or HMPREF9205_RS09430 or (HMPREF9205_RS01835 or HMPREF9205_RS01840) or (HMPREF9205_RS01840 or HMPREF9205_RS01835) or WP_002515519.1 | -
Gamma-Glutamylcysteine Synthetase | ATP + L-cysteine + L-glutamate => ADP + gamma-L-Glutamyl-L-cysteine + H+ + phosphate | cytosol | 6.3.2.2 | - | -
Glutathione Synthetase | ATP + gamma-L-Glutamyl-L-cysteine + Glycine => ADP + Reduced glutathione + H+ + phosphate | cytosol | 6.3.2.3 | - | -
Gamma-glutamyltransferase | L-cysteinylglycine + L-glutamate => Reduced glutathione + H2O | cytosol | 2.3.2.2 | - | -
trypanothione:hydroperoxide oxidoreductase | N1,N8-Bis(glutathionyl)spermidine + Hydroperoxide <=> H2O + ROH + Trypanothione disulfide | cytosol | - | WP_002515818.1 or WP_002514430.1 or WP_002516758.1 | -